Chloroalkane and chloroalkene degradation - Salmonella enterica subsp. enterica serovar Dublin
KEGG pathway sed00625
Organism: Salmonella enterica subsp. enterica serovar Dublin (Prokaryotes > Bacteria > Enterobacteria > Salmonella)
Projected from a reference pathway through KEGG orthologs, so not all of it need apply to this organism.
Class: Metabolism > Xenobiotics biodegradation and metabolism

Reactions:
  Chloroacetic acid => Glycolate. Chloroacetic acid + H2O <=> Glycolate + Hydrochloric acid (R05287, EC 3.8.1.3). Catalysed by haloacetate dehalogenase: SeD_A0364.
  trans-3-Chloro-2-propene-1-ol => trans-3-Chloroallyl aldehyde. trans-3-Chloro-2-propene-1-ol + NAD+ <=> trans-3-Chloroallyl aldehyde + NADH + H+ (R05233, EC 1.1.1.1). Catalysed by alcohol dehydrogenase: fucO (SeD_A4439); S-(hydroxymethyl)glutathione dehydrogenase / alcohol dehydrogenase: SeD_A1715; acetaldehyde dehydrogenase / alcohol dehydrogenase: adhE (SeD_A1579); alcohol dehydrogenase, propanol-preferring: SeD_A1776.
  cis-3-Chloro-2-propene-1-ol => cis-3-Chloroallyl aldehyde. cis-3-Chloro-2-propene-1-ol + NAD+ <=> cis-3-Chloroallyl aldehyde + NADH + H+ (R05234, EC 1.1.1.1). Catalysed by alcohol dehydrogenase: fucO; S-(hydroxymethyl)glutathione dehydrogenase / alcohol dehydrogenase: SeD_A1715; acetaldehyde dehydrogenase / alcohol dehydrogenase: adhE; alcohol dehydrogenase, propanol-preferring: SeD_A1776.
